Results_151006_Aerobic_0.25_iMM904_NADcorrected_1127_FTHFLm_Rintala_Aerobic (tlawrence3/Tasmanian-Devil): Alanine and Aspartate Metabolism
Organism: Saccharomyces cerevisiae S288C
4 reactions and 4 genes.
The model file names no subsystems; reactions are grouped by the subsystem or pathway that their identifiers have in BiGG, VMH, KEGG or MetaCyc, so a group may be only a fragment of its pathway.

reaction | equation | compartment | EC | gene rule | PMID
L-alanine transaminase | 2_Oxoglutarate + L_Alanine <=> L_Glutamate + Pyruvate | cytosol | 2.6.1.2 | ALT2 | -
Aspartate transaminase | 2_Oxoglutarate + L_Aspartate <=> L_Glutamate + Oxaloacetate | cytosol | 2.6.1.1 | AAT2 | -
R_ASADi | 4 Phospho L aspartate + H + Nicotinamide adenine dinucleotide phosphate reduced => L Aspartate 4 semialdehyde + NADP+ + Phosphate | cytosol | - | HOM2 | -
Aspartate transaminase | 2_Oxoglutarate + L_Aspartate <=> L_Glutamate + Oxaloacetate | mitochondrion | 2.6.1.1 | AAT1 | -